# Oxidative phosphorylation - Mycoplasmoides gallisepticum S6
KEGG pathway mgz00190
Organism: Mycoplasmoides gallisepticum S6 (Prokaryotes > Bacteria > Mycoplasmatota > Mycoplasmoides)
Derived from the reference map by orthology, which does not show that the pathway is active here.
Class: Metabolism > Energy metabolism

## Genes
* ppa (GCW_01575): inorganic pyrophosphatase [K01507; EC 3.6.1.1]
* atpB (GCW_01715): F-type H+-transporting ATPase subunit a [K02108]
* atpF (GCW_01725): F-type H+-transporting ATPase subunit b [K02109]
* atpE (GCW_01720): F-type H+-transporting ATPase subunit c [K02110]
* atpA (GCW_01735): F0F1 ATP synthase subunit alpha [K02111; EC 7.1.2.2, 7.2.2.1]
* atpA (GCW_03675): F0F1 ATP synthase subunit alpha [K02111; EC 7.1.2.2, 7.2.2.1]
* atpD_1 (GCW_01745): F0F1 ATP synthase subunit beta [K02112; EC 7.1.2.2, 7.2.2.1]
* atpD_2 (GCW_03680): F0F1 ATP synthase subunit beta [K02112; EC 7.1.2.2, 7.2.2.1]
* GCW_93971: Bifunctional protein RecA-like NTPase and ATP synthase alpha/beta chain, C terminal domain [K02112; EC 7.1.2.2, 7.2.2.1]
* atpH (GCW_01730): F-type H+-transporting ATPase subunit delta [K02113]
* atpC (GCW_01750): F-type H+-transporting ATPase subunit epsilon [K02114]
* atpG (GCW_01740): F-type H+-transporting ATPase subunit gamma [K02115]

## Modules complete in this genome
* F-type ATPase, prokaryotes and chloroplasts (M00157)
